One subsystem of Model Exported from COBRA Toolbox (sybirg/S12_gem), a genome-scale metabolic model of an organism or community that the file does not name: 5 reactions and 7 genes.

1. dihydroorotase;dihydrooratase
   (S)-dihydroorotate + H2O <=> N-carbamoyl-L-aspartate + H+  (unknownCompartment1)
   Genes: RPPX_RS03695 or RPPX_RS11525

2. aspartate carbamoyltransferase;aspartate transcarbamylase
   carbamoyl phosphate + L-aspartate <=> N-carbamoyl-L-aspartate + H+ + phosphate  (unknownCompartment1)
   Genes: RPPX_RS11530

3. carbamoyl phosphate synthase;carbamoyl-phosphate synthetase;carbamoyl phosphate synthetase;glutamine-dependent carbamoyl-phosphate synthase;carbamoyl-phosphate synthase (glutamine-hydrolysing)
   2 ATP + L-glutamine + hydrogencarbonate + H2O => 2 ADP + carbamoyl phosphate + L-glutamate + 2 H+ + phosphate  (unknownCompartment1)
   Genes: RPPX_RS13375 or RPPX_RS13380

4. orotidine-5'-phosphate decarboxylase;orotidine 5'-phosphate decarboxylase
   orotidine 5'-phosphate + H+ => CO2 + UMP  (unknownCompartment1)
   Genes: RPPX_RS16540

5. orotate phosphoribosyltransferase
   orotidine 5'-phosphate + diphosphate <=> orotate + 5-phospho-alpha-D-ribose 1-diphosphate  (unknownCompartment1)
   Genes: RPPX_RS10045

Genes: RPPX_RS03695, RPPX_RS11525, RPPX_RS11530, RPPX_RS13375, RPPX_RS13380, RPPX_RS16540, RPPX_RS10045

Subsystem: UMP biosynthesis III